outputD (diCenzo-GC/Tn-Core): Glutathione metabolism
Organism: an organism or community that the file does not name
4 reactions and 5 genes.
The model file names no subsystems; reactions are grouped by the subsystem or pathway that their identifiers have in BiGG, VMH, KEGG or MetaCyc, so a group may be only a fragment of its pathway.

1. glutathione hydralase (periplasmic) (rxn00350_c0), EC 2.3.2.2, 3.4.19.13
   H2O + GSH <=> L-Glutamate + Cys-Gly  (cytosol)
   Genes: smb20585

2. L-Glutamate:L-cysteine gamma-ligase (ADP-forming) (rxn00646_c0), EC 6.3.2.2
   ATP + L-Cysteine + L-Glutamate => H+ + ADP + Phosphate + gamma-Glutamylcysteine  (cytosol)
   Genes: smc00825

3. membrane alanyl aminopeptidase (rxn00650_c0), EC 3.4.11.1, 3.4.11.2, 3.4.11.23
   H2O + Cys-Gly <=> Glycine + L-Cysteine  (cytosol)
   Genes: (smc00298) or smc00585

4. glutathione:NADP+ oxidoreductase (rxn00086_c0), EC 1.6.4.2, 1.8.1.7
   NADP + 2 GSH <=> H+ + NADPH + Oxidized glutathione  (cytosol)
   Genes: smc00154

Genes: smc00298, smc00585, smc00825, smb20585, smc00154